One subsystem of AGORA2 Terrisporobacter nov ERR2221319, a genome-scale metabolic model of Terrisporobacter nov ERR2221319, version 2.01: 14 reactions and 12 genes.

1. L-aspartate oxidase, EC 1.4.3.16
   L-aspartate + H2O + O2 => Hydrogen peroxide + Ammonium + Oxaloacetate  (cytosol)
   Genes: ERR2221319.contigs.RAST.CDS.739

2. L-aspartate oxidase, EC 1.4.3.16
   L-aspartate + Fumarate => H+ + Iminoaspartate + Succinate  (cytosol)

3. quinolinate synthase, EC 4.1.99.-
   Dihydroxyacetone phosphate + Iminoaspartate => 2 H2O + phosphate + quinolinate(2-)  (cytosol)
   Genes: ERR2221319.contigs.RAST.CDS.740

4. Nicotinate-Nucleotide Diphosphorylase (Carboxylating), EC 2.4.2.19
   2 H+ + 5-Phospho-alpha-D-ribose 1-diphosphate + quinolinate(2-) => CO2 + Nicotinate D-ribonucleotide + Diphosphate  (cytosol)
   Genes: ERR2221319.contigs.RAST.CDS.738

5. Nicotinate-Nucleotide Adenylyltransferase, EC 2.7.7.1, 2.7.7.18
   ATP + H+ + Nicotinate D-ribonucleotide => Deamino-NAD+ + Diphosphate  (cytosol)
   Genes: ERR2221319.contigs.RAST.CDS.953

6. NAD synthase (nh3), EC 6.3.1.5, 6.3.5.1
   ATP + Deamino-NAD+ + Ammonium => AMP + H+ + NAD+ + Diphosphate  (cytosol)
   Genes: ERR2221319.contigs.RAST.CDS.3102

7. Nicotinate-nucleotide dimethylbenzimidazole phosphoribosyltransferase, EC 2.4.2.21
   5,6-Dimethylbenzimidazole + Nicotinate D-ribonucleotide => N1-(5-Phospho-alpha-D-ribosyl)-5,6-dimethylbenzimidazole + H+ + Nicotinate  (cytosol)
   Genes: ERR2221319.contigs.RAST.CDS.1371

8. NAPRTase, EC 2.4.2.11
   H+ + Nicotinate + 5-Phospho-alpha-D-ribose 1-diphosphate => Nicotinate D-ribonucleotide + Diphosphate  (cytosol)
   Genes: ERR2221319.contigs.RAST.CDS.128

9. nucleotide phosphatase, EC 2.4.2.1
   H+ + Nicotinate + alpha-D-Ribose 1-phosphate <=> Nicotinate D-ribonucleoside + phosphate  (cytosol)
   Genes: ERR2221319.contigs.RAST.CDS.2570 or ERR2221319.contigs.RAST.CDS.3413

10. L-aspartate oxidase, EC 1.4.3.16
   L-aspartate + O2 => Hydrogen peroxide + H+ + Iminoaspartate  (cytosol)
   Genes: ERR2221319.contigs.RAST.CDS.739

11. NAD Kinase, EC 2.7.1.23
   ATP + NAD+ => ADP + H+ + NADP+  (cytosol)
   Genes: ERR2221319.contigs.RAST.CDS.1120 or ERR2221319.contigs.RAST.CDS.212

12. NAD kinase (dTTP), EC 2.7.1.23
   dTTP + NAD+ => dTDP + H+ + NADP+  (cytosol)
   Genes: ERR2221319.contigs.RAST.CDS.212 or ERR2221319.contigs.RAST.CDS.1120

13. Purine-Nucleoside Phosphorylase, EC 2.4.2.-, 2.4.2.1
   phosphate + N-Ribosylnicotinamide <=> H+ + Nicotinamide + alpha-D-Ribose 1-phosphate  (cytosol)
   Genes: ERR2221319.contigs.RAST.CDS.3413 or ERR2221319.contigs.RAST.CDS.2570

14. nicotinamidase, EC 3.5.1.19
   H2O + Nicotinamide => Nicotinate + Ammonium  (cytosol)
   Genes: ERR2221319.contigs.RAST.CDS.1941

Genes: ERR2221319.contigs.RAST.CDS.739, ERR2221319.contigs.RAST.CDS.1120, ERR2221319.contigs.RAST.CDS.212, ERR2221319.contigs.RAST.CDS.3102, ERR2221319.contigs.RAST.CDS.128, ERR2221319.contigs.RAST.CDS.1941, ERR2221319.contigs.RAST.CDS.953, ERR2221319.contigs.RAST.CDS.1371, ERR2221319.contigs.RAST.CDS.738, ERR2221319.contigs.RAST.CDS.2570, ERR2221319.contigs.RAST.CDS.3413, ERR2221319.contigs.RAST.CDS.740

Subsystem: NAD metabolism